Pathway: O-Antigen repeat unit biosynthesis - Microbacterium sp. PAMC 28756
KEGG pathway mip00542
Organism: Microbacterium sp. PAMC 28756 (Prokaryotes > Bacteria > Actinomycetota > Microbacterium)
Projected from a reference pathway through KEGG orthologs, so not all of it need apply to this organism.
Class: Metabolism > Glycan biosynthesis and metabolism

[Genes]
AXH82_13160: UDP-N-acetylmuramyl pentapeptide phosphotransferase [K02851; EC 2.7.8.33, 2.7.8.35]
